Pyruvate metabolism in Centipeda periodontii DSM 2778
Subsystem of EMBL GEMs Centipeda periodontii DSM 2778, a genome-scale metabolic model of Centipeda periodontii DSM 2778. It holds 5 reactions and 5 genes.
The model file names no subsystems; reactions are grouped by the subsystem or pathway that their identifiers have in BiGG, VMH, KEGG or MetaCyc, so a group may be only a fragment of its pathway.

1. Acetate kinase, EC 2.7.2.15
   Acetate + ATP ⇌ Acetyl phosphate + ADP  (cytosol)

2. D-Lactaldehyde NAD+ oxidoreductase (glutathione-formylating)
   Reduced glutathione + D-Lactaldehyde + NAD+ ⇌ H+ + (R)-S-Lactoylglutathione + NADH  (cytosol)

3. Oxaloacetate decarboxylase, EC 4.1.1.3
   H+ + Oxaloacetate → CO2 + Pyruvate  (cytosol)
   Genes: WP_006306356.1 or WP_083812227.1

4. Pyruvate formate lyase, EC 2.3.1.54
   CoA + Pyruvate → Acetyl-CoA + Formate  (cytosol)
   Genes: WP_040394150.1 or (WP_006304916.1 and WP_040394150.1)

5. Succinyl-CoA:acetate CoA transferase, EC 2.8.3.18
   Acetate + Succinyl-CoA ⇌ Acetyl-CoA + Succinate  (cytosol)
   Genes: WP_006304864.1